Carbon fixation pathways in prokaryotes - Wolbachia endosymbiont of Folsomia candida
KEGG pathway weo00720
Organism: Wolbachia endosymbiont of Folsomia candida (Prokaryotes > Bacteria > Alphaproteobacteria > Wolbachia)
Genes are placed on KEGG's reference pathway by orthology. The organism may not use every step.
Class: Metabolism > Energy metabolism

Reductive citrate cycle (Arnon-Buchanan cycle) (module M00173, partly present):
1. Acetyl-CoA => Pyruvate. Reaction R01196 or R10866. No gene is listed for this step.
2. Pyruvate => Phosphoenolpyruvate. ATP + Pyruvate + Orthophosphate <=> AMP + Phosphoenolpyruvate + Diphosphate (R00206, EC 2.7.9.1). Catalysed by pyruvate, orthophosphate dikinase: ASM33_03515.
3. Phosphoenolpyruvate => Oxaloacetate. Reaction R00345. No gene is listed for this step.
4. Oxaloacetate => (S)-Malate. (S)-Malate + NAD+ <=> Oxaloacetate + NADH + H+ (R00342, EC 1.1.1.37). Catalysed by malate dehydrogenase: mdh (ASM33_05990).
5. (S)-Malate <=> Fumarate. (S)-Malate <=> Fumarate + H2O (R01082, EC 4.2.1.2). Catalysed by fumarate hydratase, class II: fumC (ASM33_00315).
6. Fumarate <=> Succinate. Quinone + Succinate <=> Hydroquinone + Fumarate (R02164, EC 1.3.5.1). Catalysed by succinate dehydrogenase flavoprotein subunit: ASM33_04085; succinate dehydrogenase iron-sulfur subunit: ASM33_04000; succinate dehydrogenase cytochrome b subunit: sdhC (ASM33_03420); succinate dehydrogenase membrane anchor subunit: sdhD (ASM33_03425).
7. Succinate => Succinyl-CoA. ATP + Succinate + CoA <=> ADP + Orthophosphate + Succinyl-CoA (R00405, EC 6.2.1.5). Catalysed by succinyl-CoA synthetase alpha subunit: ASM33_08025; succinyl-CoA synthetase beta subunit: ASM33_08020.
8. Succinyl-CoA => 2-Oxoglutarate. Reaction R01197. No gene is listed for this step.
9. 2-Oxoglutarate => Isocitrate. Isocitrate + NADP+ <=> 2-Oxoglutarate + CO2 + NADPH + H+ (R00267, EC 1.1.1.42). Catalysed by isocitrate dehydrogenase: ASM33_05755.
10. Isocitrate => cis-Aconitate. Isocitrate <=> cis-Aconitate + H2O (R01900, EC 4.2.1.3). Catalysed by aconitate hydratase: acnA (ASM33_00245).
11. cis-Aconitate => Citrate. Citrate <=> cis-Aconitate + H2O (R01325, EC 4.2.1.3). Catalysed by aconitate hydratase: acnA.
12. Citrate => (3S)-Citryl-CoA. Reaction R01322. No gene is listed for this step.
13. (3S)-Citryl-CoA => Oxaloacetate + Acetyl-CoA. Reaction R00354. No gene is listed for this step.

Further reactions:
10-Formyltetrahydrofolate => 5,10-Methenyltetrahydrofolate. 5,10-Methenyltetrahydrofolate + H2O <=> 10-Formyltetrahydrofolate + H+ (R01655, EC 3.5.4.9). Catalysed by methylenetetrahydrofolate dehydrogenase (NADP+) / methenyltetrahydrofolate cyclohydrolase: ASM33_02965.
5,10-Methenyltetrahydrofolate => 5,10-Methylenetetrahydrofolate. 5,10-Methylenetetrahydrofolate + NADP+ <=> 5,10-Methenyltetrahydrofolate + NADPH (R01220, EC 1.5.1.5). Catalysed by methylenetetrahydrofolate dehydrogenase (NADP+) / methenyltetrahydrofolate cyclohydrolase: ASM33_02965.
